Inositol phosphate metabolism in Streptococcus pneumoniae TIGR4
Subsystem of 170187.11 (emmamglass/PATHGENN), a genome-scale metabolic model of Streptococcus pneumoniae TIGR4. It holds 4 reactions and 3 genes.
The model file names no subsystems; reactions are grouped by the subsystem or pathway that their identifiers have in BiGG, VMH, KEGG or MetaCyc, so a group may be only a fragment of its pathway.
The model names genes by KEGG entries, such as liv:LIV_1702. These are probably homologs, not this organism's own genes.

1. scyllo-inositol:NADP+ oxidoreductase, EC 1.1.1.-, 1.1.1.371
   scyllo-Inositol + NADP ⇌ 2-Inosose + NADPH + H+  (cytosol)
   Genes: liv:LIV_1702

2. D-Chiro-Inositol:Nad+ Oxidoreductase, EC 1.1.1.18, 1.1.1.369
   (+)-chiro-inositol + NAD ⇌ (2R,3R,4S,5S,6R)-2,3,4,5,6-pentahydroxycyclohexanone + NADH + H+  (cytosol)
   Genes: arf:AR1Y2_2785

3. 1D-myo-Inositol 1-phosphate phosphohydrolase, EC 3.1.3.25
   Inositol 1-phosphate + H2O → Phosphate + L-Inositol  (cytosol)
   Genes: spn:SP_1403

4. 1D-myo-Inositol 4-phosphate phosphohydrolase, EC 3.1.3.25
   Inositol 4-phosphate + H2O → Phosphate + L-Inositol  (cytosol)
   Genes: spn:SP_1403

Genes: liv:LIV_1702, arf:AR1Y2_2785, spn:SP_1403